AGORA2 Capnocytophaga sp oral taxon 326 str F0382: Pyruvate metabolism
Organism: Capnocytophaga sp oral taxon 326 str F0382
12 reactions and 10 genes.

1. Acetyl-CoA:carbon-dioxide ligase (ADP-forming) (ACCOACL), EC 6.4.1.2
   Acetyl-CoA + Carboxybiotin-carboxyl-carrier protein → Holocarboxylase (biotin covalent bound to Lys residue of apoC) + Malonyl-CoA  (cytosol)
   Genes: HMPREF9073_RS09570 and HMPREF9073_RS13190

2. 2-Oxogluterate synthase (AKGS), EC 1.2.4.2, 1.8.1.4, 2.3.1.61
   Carbon dioxide + Nicotinamide adenine dinucleotide - reduced + Succinyl-CoA → 2-Oxoglutarate + Coenzyme A + Nicotinamide adenine dinucleotide  (cytosol)
   Genes: HMPREF9073_RS14440 or HMPREF9073_RS14425

3. D-Lactate dehydrogenase irreversible (D_LACD), EC 1.1.2.4, 1.1.2.5
   2 Ferricytochrome c + D-lactate → 2 Ferrocytochrome C + 2 proton + Pyruvate  (cytosol)
   Genes: HMPREF9073_RS00305

4. D-Lactate Dehydrogenase (LDH_D), EC 1.1.1.28
   D-lactate + Nicotinamide adenine dinucleotide ⇌ proton + Nicotinamide adenine dinucleotide - reduced + Pyruvate  (cytosol)
   Genes: HMPREF9073_RS00305

5. pyruvate oxidase (POX), EC 1.2.2.2
   Water + Pyruvate + Ubiquinone-8 → Acetate + Carbon dioxide + Ubiquinol-8  (cytosol)
   Genes: HMPREF9073_RS03360

6. acetate kinase (ACKr), EC 2.7.2.1
   Acetate + ATP ⇌ Acetyl phosphate + ADP  (cytosol)
   Genes: HMPREF9073_RS13560

7. phosphotransacetylase (PTAr), EC 2.3.1.8
   Acetyl-CoA + hydrogenphosphate ⇌ Acetyl phosphate + Coenzyme A  (cytosol)
   Genes: HMPREF9073_RS13565

8. D-lactate dehydrogenase (LDH_D2), EC 1.1.2.4
   D-lactate + Ubiquinone-8 → Pyruvate + Ubiquinol-8  (cytosol)
   Genes: HMPREF9073_RS00305

9. L-Lactate dehydrogenase, irreversible (L_LACD)
   2 Ferricytochrome c + L-lactate → 2 Ferrocytochrome C + 2 proton + Pyruvate  (cytosol)
   Genes: HMPREF9073_RS06275

10. L-Lactate dehydrogenase (ubiquinone) (L_LACD2), EC 1.1.2.3
   L-lactate + Ubiquinone-8 → Pyruvate + Ubiquinol-8  (cytosol)
   Genes: HMPREF9073_RS06275

11. L-Lactate dehydrogenase (menaquinone) (L_LACD3), EC 1.1.2.3
   L-lactate + Menaquinone 8 → Menaquinol 8 + Pyruvate  (cytosol)
   Genes: HMPREF9073_RS06275

12. Malic Enzyme (NADP) (ME2), EC 1.1.1.40
   L-malate + Nicotinamide adenine dinucleotide phosphate → Carbon dioxide + Nicotinamide adenine dinucleotide phosphate - reduced + Pyruvate  (cytosol)
   Genes: HMPREF9073_RS05860

Genes: HMPREF9073_RS09570, HMPREF9073_RS13190, HMPREF9073_RS13560, HMPREF9073_RS14440, HMPREF9073_RS14425, HMPREF9073_RS00305, HMPREF9073_RS06275, HMPREF9073_RS05860, HMPREF9073_RS03360, HMPREF9073_RS13565